One subsystem of Path2Models BMID000000141387, a genome-scale metabolic model of Bifidobacterium longum subsp. longum (strain BBMN68): 24 reactions and 12 genes.
The model assigns no subsystems; reactions are grouped by the KEGG pathway of their KEGG reaction, so a group may be only a fragment of its pathway. Arrows are two-way because the pipeline did not curate directions.

1. R03898, EC 4.2.1.35
   H2O + citraconate(2-) ⇌ D-erythro-3-methylmalate(2-)  (intracellular)
   Genes: BBMN68_1521 or BBMN68_1522

2. (2R,3S)-3-methylmalate:NAD+ oxidoreductase, EC 1.1.1.85, 1.1.1.n5
   NADH(2-) + CO(2) + 2-oxobutanoate ⇌ D-erythro-3-methylmalate(2-) + NAD(+)  (intracellular)
   Genes: BBMN68_984

3. 3-Isopropylmalate:NAD+ oxidoreductase, EC 1.1.1.85
   H(+) + NADH(2-) + (2S)-2-isopropyl-3-oxosuccinate(2-) ⇌ NAD(+) + (2R,3S)-3-isopropylmalate(2-)  (intracellular)
   Genes: BBMN68_984

4. 3-Isopropylmalate hydro-lyase, EC 4.2.1.33
   (2R,3S)-3-isopropylmalate(2-) ⇌ 2-isopropylmaleate(2-) + H2O  (intracellular)
   Genes: BBMN68_1521 or BBMN68_1522

5. 2-Isopropylmalate hydro-lyase, EC 4.2.1.33
   (2S)-2-isopropylmalate(2-) ⇌ 2-isopropylmaleate(2-) + H2O  (intracellular)
   Genes: BBMN68_1521 or BBMN68_1522

6. L-leucine:NAD+ oxidoreductase (deaminating), EC 1.4.1.9
   H(+) + NADH(2-) + NH4(+) + 4-methyl-2-oxopentanoate ⇌ L-leucine zwitterion + H2O + NAD(+)  (intracellular)
   Genes: BBMN68_592

7. L-Leucine:2-oxoglutarate aminotransferase, EC 2.6.1.42, 2.6.1.6, 2.6.1.67
   4-methyl-2-oxopentanoate + L-glutamate ⇌ L-leucine zwitterion + 2-oxoglutarate  (intracellular)
   Genes: BBMN68_592

8. L-Valine:2-oxoglutarate aminotransferase, EC 2.6.1.42, 2.6.1.6
   3-methyl-2-oxobutanoate + L-glutamate ⇌ L-valine zwitterion + 2-oxoglutarate  (intracellular)
   Genes: BBMN68_592 or BBMN68_404

9. L-Isoleucine:2-oxoglutarate aminotransferase, EC 2.6.1.42, 2.6.1.67
   2-oxoglutarate + L-isoleucine zwitterion ⇌ (S)-3-methyl-2-oxovalerate + L-glutamate  (intracellular)
   Genes: BBMN68_592

10. (R)-2,3-Dihydroxy-3-methylpentanoate hydro-lyase, EC 4.2.1.9
   H2O + (S)-3-methyl-2-oxovalerate ⇌ (2R,3R)-2,3-dihydroxy-3-methylpentanoate  (intracellular)
   Genes: BBMN68_16

11. (R)-2,3-Dihydroxy-3-methylpentanoate:NADP+ oxidoreductase (isomerizing), EC 1.1.1.86
   H(+) + (R)-3-hydroxy-3-methyl-2-oxopentanoate + NADPH ⇌ (2R,3R)-2,3-dihydroxy-3-methylpentanoate + NADP(+)  (intracellular)
   Genes: BBMN68_1262 or BBMN68_1263

12. (R)-2,3-Dihydroxy-3-methylbutanoate:NADP+ oxidoreductase (isomerizing), EC 1.1.1.86
   H(+) + 3-hydroxy-3-methyl-2-oxobutanoate + NADPH ⇌ NADP(+) + 2,3-dihydroxy-3-methylbutanoate  (intracellular)
   Genes: BBMN68_1262 or BBMN68_1263

13. 2,3-Dihydroxy-3-methylbutanoate hydro-lyase, EC 4.2.1.9
   2,3-dihydroxy-3-methylbutanoate ⇌ H2O + 3-methyl-2-oxobutanoate  (intracellular)
   Genes: BBMN68_16

14. acetyl-CoA:3-methyl-2-oxobutanoate C-acetyltransferase (thioester-hydrolysing, carboxymethyl-forming), EC 2.3.3.13, 4.1.3.12
   H2O + acetyl-CoA(4-) + 3-methyl-2-oxobutanoate ⇌ H(+) + CoA + (2S)-2-isopropylmalate(2-)  (intracellular)
   Genes: BBMN68_1222

15. L-Valine:pyruvate aminotransferase, EC 2.6.1.66
   3-methyl-2-oxobutanoate + L-alanine zwitterion ⇌ L-valine zwitterion + pyruvate  (intracellular)
   Genes: BBMN68_404 or BBMN68_592

16. pyruvate:2-oxobutanoate acetaldehydetransferase (decarboxylating), EC 2.2.1.6, 4.1.3.18
   H(+) + 2-oxobutanoate + pyruvate ⇌ (S)-2-hydroxy-2-ethyl-3-oxobutanoate + CO(2)  (intracellular)
   Genes: BBMN68_1058 or BBMN68_1059

17. (S)-2-Aceto-2-hydroxybutanoate:NADP+ oxidoreductase (isomerizing), EC 1.1.1.86, 5.4.99.3
   (S)-2-hydroxy-2-ethyl-3-oxobutanoate ⇌ (R)-3-hydroxy-3-methyl-2-oxopentanoate  (intracellular)
   Genes: BBMN68_1262 or BBMN68_1263

18. pyruvate:pyruvate acetaldehydetransferase (decarboxylating), EC 2.2.1.6, 4.1.3.18
   H(+) + 2 pyruvate ⇌ CO(2) + 2-acetyllactate  (intracellular)
   Genes: BBMN68_1058 or BBMN68_1059

19. 2-Acetolactate methylmutase, EC 1.1.1.86, 5.4.99.3
   3-hydroxy-3-methyl-2-oxobutanoate ⇌ 2-acetyllactate  (intracellular)
   Genes: BBMN68_1262 or BBMN68_1263

20. R01652, EC 1.1.1.85
   H(+) + (2S)-2-isopropyl-3-oxosuccinate(2-) ⇌ CO(2) + 4-methyl-2-oxopentanoate  (intracellular)
   Genes: BBMN68_984

21. L-Valine:NAD+ oxidoreductase(deaminating), EC 1.4.1.23, 1.4.1.9
   H(+) + NADH(2-) + NH4(+) + 3-methyl-2-oxobutanoate ⇌ L-valine zwitterion + H2O + NAD(+)  (intracellular)
   Genes: BBMN68_404 or BBMN68_592

22. L-Isoleucine:NAD+ oxidoreductase(deaminating), EC 1.4.1.9
   H2O + L-isoleucine zwitterion + NAD(+) ⇌ H(+) + NADH(2-) + NH4(+) + (S)-3-methyl-2-oxovalerate  (intracellular)
   Genes: BBMN68_592

23. L-threonine ammonia-lyase (2-oxobutanoate-forming), EC 4.3.1.19
   NH4(+) + 2-oxobutanoate ⇌ L-threonine zwitterion  (intracellular)
   Genes: BBMN68_1431

24. (R)-2-Methylmalate hydro-lyase, EC 4.2.1.35
   H2O + citraconate(2-) ⇌ D-citramalate(2-)  (intracellular)
   Genes: BBMN68_1521 or BBMN68_1522

Subsystem: Valine, leucine and isoleucine biosynthesis